One subsystem of NbombycisCQ1 (maureencarey/paradigm), a genome-scale metabolic model of an organism or community that the file does not name: 12 reactions and 3 genes.
The model file names no subsystems; reactions are grouped by the subsystem or pathway that their identifiers have in BiGG, VMH, KEGG or MetaCyc, so a group may be only a fragment of its pathway.

1. Fatty acid  CoA ligase  Iso C140
   ATP + Coenzyme A + Fatty acid (Iso-C14:0) → AMP + Iso C140 CoA + Diphosphate  (cytoplasm)
   Genes: NBO_62gi001-t26_1-p1

2. Fatty acid  CoA ligase  anteiso C150
   ATP + Coenzyme A + Fatty acid (Anteiso-C15:0) → AMP + Anteiso C150 CoA + Diphosphate  (cytoplasm)
   Genes: NBO_62gi001-t26_1-p1

3. Fatty acid  CoA ligase  Iso C160
   ATP + Coenzyme A + Fatty acid (iso-C16:0) → AMP + Iso C160 CoA + Diphosphate  (cytoplasm)
   Genes: NBO_62gi001-t26_1-p1

4. Fatty acid  CoA ligase  Iso C170
   ATP + Coenzyme A + Fatty acid (Iso-C17:0) → AMP + Iso C170 CoA + Diphosphate  (cytoplasm)
   Genes: NBO_62gi001-t26_1-p1

5. Fatty acid  CoA ligase  anteiso C170
   ATP + Coenzyme A + Fatty acid (Anteiso-C17:0) → AMP + Anteiso C170 CoA + Diphosphate  (cytoplasm)
   Genes: NBO_62gi001-t26_1-p1

6. Phosphatidate cytidylyltransferase
   0.01 1 2 diacyl sn glycerol 3 phosphate + CTP + H+ → 0.01 CDPdiacylglycerol B subtilis + Diphosphate  (cytoplasm)
   Genes: NBO_52g0014-t26_1-p1

7. Acetyl CoA C acyltransferase  decanoyl CoA, EC 2.3.1.16
   Acetyl-CoA + Decanoyl CoA → 3-Oxododecanoyl-CoA + Coenzyme A  (cytoplasm)
   Genes: NBO_511g0002-t26_1-p1

8. Fatty acid  CoA ligase  anteiso C171
   ATP + Coenzyme A + Fatty acid (Anteiso-C17:1) → AMP + Anteiso C171 CoA + Diphosphate  (cytoplasm)
   Genes: NBO_62gi001-t26_1-p1

9. Acetyl CoA C acyltransferase  dodecanoyl CoA
   Acetyl-CoA + Dodecanoyl CoA n C120CoA → 3-Oxotetradecanoyl-CoA + Coenzyme A  (cytoplasm)
   Genes: NBO_511g0002-t26_1-p1

10. Fatty acid  CoA ligase  Iso C161
   ATP + Coenzyme A + Fatty acid (Iso-C16:1) → AMP + Iso C161 CoA + Diphosphate  (cytoplasm)
   Genes: NBO_62gi001-t26_1-p1

11. Fatty acid  CoA ligase  Iso C150
   ATP + Coenzyme A + Fatty acid (Iso-C15:0) → AMP + Iso C150 CoA + Diphosphate  (cytoplasm)
   Genes: NBO_62gi001-t26_1-p1

12. Fatty acid  CoA ligase  Iso C171
   ATP + Coenzyme A + Fatty acid (Iso-C17:1) → AMP + Iso C171 CoA + Diphosphate  (cytoplasm)
   Genes: NBO_62gi001-t26_1-p1

Genes: NBO_62gi001-t26_1-p1, NBO_52g0014-t26_1-p1, NBO_511g0002-t26_1-p1

Subsystem: Lipids